Arginine and proline metabolism in Gardnerella pickettii 00703C2mash
Subsystem of 698959.3 (emmamglass/bacterialvaginosis_interactions), a genome-scale metabolic model of Gardnerella pickettii 00703C2mash. It holds 14 reactions and 10 genes.
The model file names no subsystems; reactions are grouped by the subsystem or pathway that their identifiers have in BiGG, VMH, KEGG or MetaCyc, so a group may be only a fragment of its pathway.
The model names genes by KEGG entries, such as gvh:HMPREF9231_0861. These are probably homologs, not this organism's own genes.

- trans-4-Hydroxy-L-proline + NAD <=> 3-Hydroxy-L-1-pyrroline-5-carboxylate + NADH + 2 H+ in the cytosol. HPROa (EC 1.5.1.2), encoded by gvh:HMPREF9231_0861.
- NADP + trans-4-Hydroxy-L-proline <=> NADPH + 2 H+ + 3-Hydroxy-L-1-pyrroline-5-carboxylate in the cytosol. L-hydroxyproline dehydrogenase (NADP) (EC 1.5.1.2), encoded by gvh:HMPREF9231_0861.
- 4-Guanidinobutanamide + H2O => 4-Guanidinobutanoate + NH3 in the cytosol. 4-Guanidinobutanamide amidohydrolase (EC 3.5.1.4), encoded by lagg:B0E33_10030.
- gamma-L-Glutamylputrescine + H2O + O2 => gamma-glutamyl-gamma-butyraldehyde + H2O2 + NH3 in the cytosol. rxn05124 (EC 1.4.3.-, 1.4.3.M3), encoded by bac:BamMC406_5161.
- (2S,4R)-2-amino-4-hydroxypentanedioate + 2-Oxoglutarate <=> (2R)-2-hydroxy-4-oxopentanedioate + L-Glutamate in the cytosol. L-erythro-4-Hydroxyglutamate:2-oxoglutarate aminotransferase (EC 2.6.1.1, 2.6.1.23), encoded by gvg:HMPREF0421_20325.
- ATP + L-Glutamate <=> L-Glutamyl 5-phosphate + ADP in the cytosol. ATP-L-glutamate 5-phosphotransferase (EC 2.7.2.11), encoded by gvh:HMPREF9231_1231.
- NADPH + H+ + L-Glutamyl 5-phosphate => L-Glutamate5-semialdehyde + NADP + Phosphate in the cytosol. Glutamate-5-Semialdehyde Dehydrogenase, Glyoxysome (EC 1.2.1.41), encoded by gvg:HMPREF0421_20864.
- 2-Oxoglutarate + Ornithine <=> L-Glutamate + L-Glutamate5-semialdehyde in the cytosol. L-Ornithine:2-oxo-acid aminotransferase (EC 2.6.1.13), no gene assigned.
- Acetyl-CoA + L-Glutamate => N-Acetyl-L-glutamate + CoA + H+ in the cytosol. Amino-Acid N-Acetyltransferase (EC 2.3.1.1), encoded by cig:E7741_00380.
- Ornithine => L-Proline + NH3 in the cytosol. L-Ornithine Ammonia-Lyase (Cyclizing; L-Proline-Forming) (EC 4.3.1.12), encoded by car:cauri_1343.
- L-Proline + NADP <=> 1-Pyrroline-5-carboxylate + NADPH + 2 H+ in the cytosol. 1-pyrroline-5-carboxylate reductase (EC 1.5.1.2), encoded by gvh:HMPREF9231_0861.
- NAD + L-Proline <=> NADH + 2 H+ + 1-Pyrroline-5-carboxylate in the cytosol. 1-pyrroline-5-carboxylate reductase (EC 1.5.1.2), encoded by gvh:HMPREF9231_0861.
- L-Proline => D-Proline in the cytosol. Proline Racemase (EC 5.1.1.4), encoded by hdi:HDIA_0807.
- Putrescine + Acetyl-CoA => N-Acetylputrescine + CoA + H+ in the cytosol. Acetyl-Coa:Putrescine N-Acetyltransferase (EC 2.3.1.57), encoded by vmi:AL543_00640.